Zeatin biosynthesis in Desulfotalea psychrophila (strain LSv54 / DSM 12343)
Subsystem of Path2Models BMID000000140717, a genome-scale metabolic model of Desulfotalea psychrophila (strain LSv54 / DSM 12343). It holds 1 reaction and 1 gene.
The model assigns no subsystems; reactions are grouped by the KEGG pathway of their KEGG reaction, so a group may be only a fragment of its pathway. Arrows are two-way because the pipeline did not curate directions.

1. delta2-isopentenyl-diphosphate:tRNA isopentenyltransferase (MNXR59223_i), EC 2.5.1.75, 2.5.1.8
   Dimethylallyl diphosphate + polynucleotide <=> diphosphate(3-) + tRNA containing 6-isopentenyladenosine  (intracellular)
   Genes: DP1930